A KEGG organism pathway
Organism: Mycobacterium intracellulare subsp. chimaera (Prokaryotes > Bacteria > Actinomycetota > Mycobacterium)
Projected from a reference pathway through KEGG orthologs, so not all of it need apply to this organism.

[Reaction sequence 1 (genes listed for only part of it)]
(1) trans-Cinnamate => cis-3-(3-Carboxyethenyl)-3,5-cyclohexadiene-1,2-diol. trans-Cinnamate + Oxygen + NADH + H+ <=> cis-3-(3-Carboxyethenyl)-3,5-cyclohexadiene-1,2-diol + NAD+ (R06783, EC 1.14.12.19). Catalysed by 3-phenylpropionate/trans-cinnamate dioxygenase ferredoxin reductase component: AN480_04250, AN480_14090.
(2) cis-3-(3-Carboxyethenyl)-3,5-cyclohexadiene-1,2-diol => trans-2,3-Dihydroxycinnamate. Reaction R06785. No gene is listed for this step.
(3) From the substrate of step 1: trans-Cinnamate => trans-3-Hydroxycinnamate. Reaction R06781. No gene is listed for this step.
(4) trans-3-Hydroxycinnamate => trans-2,3-Dihydroxycinnamate. trans-3-Hydroxycinnamate + Oxygen + NADH + H+ <=> trans-2,3-Dihydroxycinnamate + H2O + NAD+ (R06787, EC 1.14.13.127). Catalysed by 3-(3-hydroxy-phenyl)propionate hydroxylase: AN480_04825.
(5) trans-2,3-Dihydroxycinnamate => 2-Hydroxy-6-ketononatrienedioate. trans-2,3-Dihydroxycinnamate + Oxygen <=> 2-Hydroxy-6-ketononatrienedioate (R06788, EC 1.13.11.16). Catalysed by 2,3-dihydroxyphenylpropionate 1,2-dioxygenase: mhpB (AN480_04830).
(6) 2-Hydroxy-6-ketononatrienedioate => 2-Hydroxy-2,4-pentadienoate. 2-Hydroxy-6-ketononatrienedioate + H2O <=> 2-Hydroxy-2,4-pentadienoate + Fumarate (R06789, EC 3.7.1.14). Catalysed by 2-hydroxy-6-oxonona-2,4-dienedioate hydrolase: AN480_04820, AN480_05125.
(7) 2-Hydroxy-2,4-pentadienoate => 4-Hydroxy-2-oxopentanoate. 2-Hydroxy-2,4-pentadienoate + H2O <=> 4-Hydroxy-2-oxopentanoate (R02601, EC 4.2.1.80). Catalysed by 2-keto-4-pentenoate hydratase: AN480_02675.
(8) 4-Hydroxy-2-oxopentanoate => Acetaldehyde. Acetaldehyde + Pyruvate <=> 4-Hydroxy-2-oxopentanoate (R00750, EC 4.1.3.39). Catalysed by 4-hydroxy 2-oxovalerate aldolase: AN480_02685.
(9) Acetaldehyde => Acetyl-CoA. Acetaldehyde + CoA + NAD+ <=> Acetyl-CoA + NADH + H+ (R00228, EC 1.2.1.10). Catalysed by acetaldehyde dehydrogenase: AN480_02680.

[Further reactions]
* 2-Hydroxymuconate semialdehyde => 2-Hydroxy-2,4-pentadienoate. 2-Hydroxy-2,4-pentadienoate + Formate <=> 2-Hydroxymuconate semialdehyde + H2O (R02604, EC 3.7.1.9). Catalysed by 2-hydroxymuconate-semialdehyde hydrolase: AN480_04855.
* 2-Hydroxy-5-methyl-cis,cis-muconic semialdehyde => 2-Hydroxy-cis-hex-2,4-dienoate. 2-Hydroxy-5-methyl-cis,cis-muconic semialdehyde + H2O <=> Formate + 2-Hydroxy-cis-hex-2,4-dienoate (R05865, EC 3.7.1.9). Catalysed by 2-hydroxymuconate-semialdehyde hydrolase: AN480_04855.
* 2-Oxo-2,3-dihydrofuran-5-acetate => 3-Oxoadipate. 2-Oxo-2,3-dihydrofuran-5-acetate + H2O <=> 3-Oxoadipate (R02991, EC 3.1.1.24). Catalysed by 3-oxoadipate enol-lactonase: AN480_25345.
* 2-Hydroxycyclohexane-1-carbonyl-CoA => 2-Oxocyclohexane-1-carbonyl-CoA. 2-Hydroxycyclohexane-1-carbonyl-CoA + NAD+ <=> 2-Oxocyclohexane-1-carbonyl-CoA + NADH + H+ (R05582, EC 1.1.1.-). Catalysed by 2-hydroxycyclohexanecarboxyl-CoA dehydrogenase: AN480_00475, AN480_05240, AN480_14870, AN480_19990, AN480_24340.
* Succinate + 2-Hydroxy-2,4-pentadienoate => 2-Hydroxy-6-oxonona-2,4-diene-1,9-dioate. 2-Hydroxy-2,4-pentadienoate + Succinate <=> 2-Hydroxy-6-oxonona-2,4-diene-1,9-dioate + H2O (R02603, EC 3.7.1.14). Catalysed by 2-hydroxy-6-oxonona-2,4-dienedioate hydrolase: AN480_04820, AN480_05125.
* 3,4-Dihydroxybenzoate => 3-Carboxy-cis,cis-muconate. 3,4-Dihydroxybenzoate + Oxygen <=> 3-Carboxy-cis,cis-muconate (R01631, EC 1.13.11.3). Catalysed by protocatechuate 3,4-dioxygenase, alpha subunit: AN480_17740; protocatechuate 3,4-dioxygenase, beta subunit: AN480_17745.
* 3-Carboxy-cis,cis-muconate => 2-Carboxy-2,5-dihydro-5-oxofuran-2-acetate. 2-Carboxy-2,5-dihydro-5-oxofuran-2-acetate <=> 3-Carboxy-cis,cis-muconate (R03307, EC 5.5.1.2). Catalysed by 3-carboxy-cis,cis-muconate cycloisomerase: AN480_17735.
* 2-Carboxy-2,5-dihydro-5-oxofuran-2-acetate => 2-Oxo-2,3-dihydrofuran-5-acetate. 2-Carboxy-2,5-dihydro-5-oxofuran-2-acetate <=> 2-Oxo-2,3-dihydrofuran-5-acetate + CO2 (R03470, EC 4.1.1.44). Catalysed by 4-carboxymuconolactone decarboxylase: AN480_03030, AN480_05155, AN480_11085, AN480_11135, AN480_17950, AN480_19970.
* Phenol => 4-Hydroxybenzoate. 4-Hydroxybenzoate <=> Phenol + CO2 (R01238, EC 4.1.1.61). Catalysed by flavin prenyltransferase: AN480_20905.
* Cyclohexanone => epsilon-Caprolactone. Cyclohexanone + Oxygen + NADPH + H+ <=> epsilon-Caprolactone + NADP+ + H2O (R02231, EC 1.14.13.22). Catalysed by cyclohexanone monooxygenase: AN480_25660, AN480_26135.
* epsilon-Caprolactone => 6-Hydroxyhexanoic acid. epsilon-Caprolactone + H2O <=> 6-Hydroxyhexanoic acid (R03751, EC 3.1.1.83). Catalysed by epsilon-lactone hydrolase: AN480_03940, AN480_04150.
* 3,4-Dihydroxy-9,10-secoandrosta-1,3,5(10)-triene-9,17-dione => 3-Hydroxy-5,9,17-trioxo-4,5:9,10-disecoandrosta-1(10),2-dien-4-oate. 3,4-Dihydroxy-9,10-secoandrosta-1,3,5(10)-triene-9,17-dione + Oxygen <=> 3-Hydroxy-5,9,17-trioxo-4,5:9,10-disecoandrosta-1(10),2-dien-4-oate (R04597, EC 1.13.11.25). Catalysed by 3,4-dihydroxy-9,10-secoandrosta-1,3,5(10)-triene-9,17-dione 4,5-dioxygenase: AN480_02505, AN480_14935.
* 3-Hydroxy-5,9,17-trioxo-4,5:9,10-disecoandrosta-1(10),2-dien-4-oate => 3-[(3aS,4S,7aS)-7a-Methyl-1,5-dioxo-octahydro-1H-inden-4-yl]propanoate. 3-Hydroxy-5,9,17-trioxo-4,5:9,10-disecoandrosta-1(10),2-dien-4-oate + H2O <=> 3-[(3aS,4S,7aS)-7a-Methyl-1,5-dioxo-octahydro-1H-inden-4-yl]propanoate + (2Z,4Z)-2-Hydroxyhexa-2,4-dienoate (R09883, EC 3.7.1.17). Catalysed by 4,5:9,10-diseco-3-hydroxy-5,9,17-trioxoandrosta-1(10),2-diene-4-oate hydrolase: AN480_02500.
* 2-Hydroxy-6-oxoocta-2,4,7-trienoate => Acrylic acid + 2-Hydroxy-2,4-pentadienoate. 2-Hydroxy-6-oxoocta-2,4,7-trienoate + H2O <=> 2-Hydroxy-2,4-pentadienoate + Acrylic acid (R05362, EC 3.7.1.9). Catalysed by 2-hydroxymuconate-semialdehyde hydrolase: AN480_04855.
* (4R,7R)-4-Isopropenyl-7-methyl-2-oxo-oxepanone => (3R)-6-Hydroxy-3-isopropenyl-heptanoate. (4R,7R)-4-Isopropenyl-7-methyl-2-oxo-oxepanone + H2O <=> (3R)-6-Hydroxy-3-isopropenyl-heptanoate (R06390, EC 3.1.1.83). Catalysed by epsilon-lactone hydrolase: AN480_03940, AN480_04150.
* 3-(3-Hydroxyphenyl)propanoic acid => 3-(2,3-Dihydroxyphenyl)propanoate. 3-(3-Hydroxyphenyl)propanoic acid + Oxygen + NADH + H+ <=> 3-(2,3-Dihydroxyphenyl)propanoate + H2O + NAD+ (R06786, EC 1.14.13.127). Catalysed by 3-(3-hydroxy-phenyl)propionate hydroxylase: AN480_04825.
* 3-(2,3-Dihydroxyphenyl)propanoate => 2-Hydroxy-6-oxonona-2,4-diene-1,9-dioate. 3-(2,3-Dihydroxyphenyl)propanoate + Oxygen <=> 2-Hydroxy-6-oxonona-2,4-diene-1,9-dioate (R04376, EC 1.13.11.16). Catalysed by 2,3-dihydroxyphenylpropionate 1,2-dioxygenase: mhpB.
* Phenylpropanoate => cis-3-(Carboxy-ethyl)-3,5-cyclo-hexadiene-1,2-diol. Phenylpropanoate + Oxygen + NADH + H+ <=> cis-3-(Carboxy-ethyl)-3,5-cyclo-hexadiene-1,2-diol + NAD+ (R06782, EC 1.14.12.19). Catalysed by 3-phenylpropionate/trans-cinnamate dioxygenase ferredoxin reductase component: AN480_04250, AN480_14090.
* 1-Hydroxymethylnaphthalene => 1-Naphthaldehyde. 1-Hydroxymethylnaphthalene + NAD+ <=> 1-Naphthaldehyde + NADH + H+ (R06917, EC 1.1.1.1). Catalysed by S-(hydroxymethyl)glutathione dehydrogenase / alcohol dehydrogenase: AN480_02985, AN480_10860, AN480_23350; alcohol dehydrogenase, propanol-preferring: AN480_14130.
* (2-Naphthyl)methanol => 2-Naphthaldehyde. (2-Naphthyl)methanol + NAD+ <=> 2-Naphthaldehyde + NADH + H+ (R06927, EC 1.1.1.1). Catalysed by S-(hydroxymethyl)glutathione dehydrogenase / alcohol dehydrogenase: AN480_02985, AN480_10860, AN480_23350; alcohol dehydrogenase, propanol-preferring: AN480_14130.

The pathway described above: Degradation of aromatic compounds - Mycobacterium intracellulare subsp. chimaera
KEGG pathway mchi01220
Class: Pathway map

[Modules complete in this genome]
* Trans-cinnamate degradation, trans-cinnamate => acetyl-CoA (M00545)
